A KEGG organism pathway
Organism: Prochlorococcus marinus NATL1A (Prokaryotes > Bacteria > Cyanobacteriota > Prochlorococcus)
Derived from the reference map by orthology, which does not show that the pathway is active here.

Reactions
  Enzyme N6-(dihydrolipoyl)lysine => Enzyme N6-(lipoyl)lysine. Enzyme N6-(dihydrolipoyl)lysine + NAD+ <=> Enzyme N6-(lipoyl)lysine + NADH + H+ (R07618, EC 1.8.1.4). Catalysed by dihydrolipoyl dehydrogenase: lpd (NATL1_17171).
  4-Trimethylammoniobutanal => 4-Trimethylammoniobutanoate. 4-Trimethylammoniobutanal + NAD+ + H2O <=> 4-Trimethylammoniobutanoate + NADH + H+ (R03283, EC 1.2.1.3). Catalysed by aldehyde dehydrogenase (NAD+): NATL1_04241.

Compounds on the reference map, across all species
Acetyl-CoA; 2-Oxoglutarate; Glycine; Succinate; L-Lysine; Thiamin diphosphate; Butanoyl-CoA; Acetoacetate; 2-Oxoadipate; Acetoacetyl-CoA; L-Pipecolate; 5-Aminopentanoate; N6-(L-1,3-Dicarboxypropyl)-L-lysine; (S)-2,3,4,5-Tetrahydropyridine-2-carboxylate; Carnitine; Glutarate; Glutaryl-CoA; D-Lysine; Crotonoyl-CoA; L-2-Aminoadipate; 5-Aminopentanamide; (R)-2-Hydroxyglutarate; (3S)-3,6-Diaminohexanoate; (S)-3-Hydroxybutanoyl-CoA; 4-Trimethylammoniobutanal; 4-Trimethylammoniobutanoate; (3S,5S)-3,5-Diaminohexanoate; Procollagen 5-hydroxy-L-lysine; (3S)-3-Hydroxy-N6,N6,N6-trimethyl-L-lysine; Cadaverine; Protein lysine; N6-Acetyl-L-lysine; 5-Acetamidopentanoate; (S)-2-Hydroxyglutarate; 6-Amino-2-oxohexanoate; 5-Oxopentanoate; 5-Phosphooxy-L-lysine; (S)-5-Amino-3-oxohexanoic acid; N6,N6,N6-Trimethyl-L-lysine; D-Lysopine; L-2-Aminoadipate 6-semialdehyde; Delta1-Piperideine-2-carboxylate; 5-(D-Galactosyloxy)-L-lysine-procollagen; (2R,5S)-2,5-Diaminohexanoate; L-3-Aminobutyryl-CoA; Protein N6-methyl-L-lysine; Protein N6,N6-dimethyl-L-lysine; Protein N6,N6,N6-trimethyl-L-lysine; 6-Acetamido-2-oxohexanoate; 2-Amino-5-oxohexanoate; [Dihydrolipoyllysine-residue succinyltransferase] S-glutaryldihydrolipoyllysine; 5-Aminopentanal; Enzyme N6-(lipoyl)lysine; Enzyme N6-(dihydrolipoyl)lysine; L-Hydroxylysine; 4-Carboxy-1-hydroxybutyryl-ThPP

This pathway is Lysine degradation - Prochlorococcus marinus NATL1A.
KEGG pathway pme00310
Class: Metabolism > Amino acid metabolism

Related pathways
  Citrate cycle (TCA cycle); Lysine biosynthesis; Biotin metabolism
